D-Glutamine and D-glutamate metabolism in Cutibacterium acnes subsp. defendens ATCC 11828
Subsystem of 1091045.3 (emmamglass/PATHGENN), a genome-scale metabolic model of Cutibacterium acnes subsp. defendens ATCC 11828. It holds 3 reactions and 4 genes.
The model file names no subsystems; reactions are grouped by the subsystem or pathway that their identifiers have in BiGG, VMH, KEGG or MetaCyc, so a group may be only a fragment of its pathway.
Gene identifiers with a prefix, such as ndk:I601_2734, appear to be sequence matches in KEGG and can belong to other species.

reaction | equation | compartment | EC | gene rule | PMID
rxn02286_c: UDP-N-acetylmuramate:L-alanine ligase (ADP-forming) | UDP-MurNAc + ATP + L-Alanine → UDP-N-acetylmuramoyl-L-alanine + ADP + Phosphate + H+ | cytosol | 6.3.2.8 | ndk:I601_2734 or pad:TIIST44_10645 | -
rxn02008_c: UDP-N-acetylmuramoyl-L-alanine:D-glutamate ligase(ADP-forming) | D-Glutamate + UDP-N-acetylmuramoyl-L-alanine + ATP → UDP-N-acetylmuramoyl-L-alanyl-D-glutamate + ADP + Phosphate + H+ | cytosol | 6.3.2.9 | cacn:RN83_04345 | -
rxn00193_c: Glutamate Racemase | L-Glutamate ⇌ D-Glutamate | cytosol | 5.1.1.3 | pad:TIIST44_01185 | -